Glycine, serine and threonine metabolism in Lacticaseibacillus rhamnosus
Subsystem of Lactobacillus rhamnosus strain Lrh10 (Tjmoutinho/Lactobacillus), a genome-scale metabolic model of Lacticaseibacillus rhamnosus. It holds 20 reactions and 22 genes.
The model file names no subsystems; reactions are grouped by the subsystem or pathway that their identifiers have in BiGG, VMH, KEGG or MetaCyc, so a group may be only a fragment of its pathway.

reaction | equation | compartment | EC | gene rule | PMID
rxn00337_c: ATP:L-aspartate 4-phosphotransferase | ATP + L-Aspartate <=> ADP + 4-Phospho-L-aspartate | cytosol | 2.7.2.4 | 47715_._170_._peg_._1184 or 47715_._170_._peg_._530 | -
rxn01643_c: L-Aspartate-4-semialdehyde:NADP+ oxidoreductase (phosphorylating) | NADPH + H+ + 4-Phospho-L-aspartate => NADP + Phosphate + L-Aspartate4-semialdehyde | cytosol | 1.2.1.11 | 47715_._170_._peg_._528 or 47715_._170_._peg_._528 | -
rxn01301_c: L-Homoserine:NAD+ oxidoreductase | NAD + L-Homoserine <=> NADH + H+ + L-Aspartate4-semialdehyde | cytosol | 1.1.1.3 | 47715_._170_._peg_._1183 or 47715_._170_._peg_._1183 | -
rxn01302_c: L-Homoserine:NADP+ oxidoreductase | NADP + L-Homoserine <=> NADPH + H+ + L-Aspartate4-semialdehyde | cytosol | 1.1.1.3 | 47715_._170_._peg_._1183 or 47715_._170_._peg_._1183 | -
rxn01102_c: ATP:(R)-glycerate 3-phosphotransferase | ATP + Glycerate <=> ADP + H+ + 3-Phosphoglycerate | cytosol | 2.7.1.31 | 47715_._170_._peg_._372 | -
rxn01101_c: 3-Phospho-D-glycerate:NAD+ 2-oxidoreductase | NAD + 3-Phosphoglycerate <=> NADH + H+ + 3-Phosphonooxypyruvate | cytosol | 1.1.1.95 | 47715_._170_._peg_._1689 or 47715_._170_._peg_._1937 or 47715_._170_._peg_._2136 | -
rxn01013_c: D-Glycerate:NADP+ 2-oxidoreductase | NADP + Glycerate <=> NADPH + H+ + Hydroxypyruvate | cytosol | 1.1.1.79, 1.1.1.81 | 47715_._170_._peg_._1350 or 47715_._170_._peg_._1350 | -
rxn01011_c: D-Glycerate:NAD+ 2-oxidoreductase | NAD + Glycerate <=> NADH + H+ + Hydroxypyruvate | cytosol | 1.1.1.26, 1.1.1.29, 1.1.1.81 | 47715_._170_._peg_._1350 or 47715_._170_._peg_._1350 or 47715_._170_._peg_._1350 | -
rxn01300_c: ATP:L-homoserine O-phosphotransferase | ATP + L-Homoserine <=> ADP + H+ + O-Phospho-L-homoserine | cytosol | 2.7.1.39 | 47715_._170_._peg_._1181 | -
rxn01069_c: O-phospho-L-homoserine phosphate-lyase (adding water;L-threonine-forming) | H2O + O-Phospho-L-homoserine => Phosphate + L-Threonine | cytosol | 4.2.3.1, 4.2.99.2 | 47715_._170_._peg_._1182 | -
rxn12191_c: rxn12191 | NADP + Choline <=> NADPH + H+ + Betaine aldehyde | cytosol | 1.1.1.-, 1.1.1.1 | 47715_._170_._peg_._2422 or 47715_._170_._peg_._2799 | -
rxn10770_c: choline dehydrogenase | NAD + Choline <=> NADH + H+ + Betaine aldehyde | cytosol | 1.1.1.1 | 47715_._170_._peg_._2422 or 47715_._170_._peg_._2799 | -
rxn00742_c: L-cystathionine cysteine-lyase (deaminating; 2-oxobutanoate-forming) | H2O + Cystathionine => NH3 + L-Cysteine + 2-Oxobutyrate | cytosol | 4.4.1.1 | 47715_._170_._peg_._388 | -
rxn00270_c: S-Adenosyl-L-methionine:glycine N-methyltransferase | S-Adenosyl-homocysteine + H+ + Sarcosine => S-Adenosyl-L-methionine + Glycine | cytosol | 2.1.1.156, 2.1.1.162, 2.1.1.20 | - | -
rxn00692_c: 5,10-Methylenetetrahydrofolate:glycine hydroxymethyltransferase | H2O + Glycine + 5-10-Methylenetetrahydrofolate <=> L-Serine + Tetrahydrofolate | cytosol | 2.1.2.1 | 47715_._170_._peg_._170 | -
rxn00165_c: L-serine ammonia-lyase | L-Serine => NH3 + Pyruvate | cytosol | 4.2.1.13, 4.3.1.17, 4.3.1.19 | 47715_._170_._peg_._862 and 47715_._170_._peg_._863 | -
rxn01964_c: L-serine hydro-lyase [adding 1-C-(indol-3-yl)glycerol 3-phosphate; L-tryptophan and glyceraldehyde-3-phosphate-forming] | L-Serine + Indoleglycerol phosphate => H2O + L-Tryptophan + Glyceraldehyde3-phosphate | cytosol | 4.2.1.20 | 47715_._170_._peg_._1812 and 47715_._170_._peg_._1813 | -
rxn06600_c: S-aminomethyldihydrolipoylprotein:(6S)-tetrahydrofolate aminomethyltransferase (ammonia-forming) | Tetrahydrofolate + S-Aminomethyldihydrolipoylprotein => NH3 + 5-10-Methylenetetrahydrofolate + Dihydrolipolprotein | cytosol | 2.1.2.10 | 47715_._170_._peg_._190 or 47715_._170_._peg_._887 | -
rxn06493_c: dihydrolipoylprotein:NAD+ oxidoreductase | NAD + Dihydrolipolprotein <=> NADH + H+ + Lipoylprotein | cytosol | 1.8.1.4 | 47715_._170_._peg_._190 or 47715_._170_._peg_._190 | -
rxn00404_c: L-Arginine:glycine amidinotransferase | Glycine + L-Arginine <=> Ornithine + Glycocyamine | cytosol | 2.1.4.1 | 47715_._170_._peg_._2755 | -

Genes: 47715_._170_._peg_._862, 47715_._170_._peg_._863, 47715_._170_._peg_._190, 47715_._170_._peg_._1184, 47715_._170_._peg_._530, 47715_._170_._peg_._372, 47715_._170_._peg_._170, 47715_._170_._peg_._1183, 47715_._170_._peg_._528, 47715_._170_._peg_._1350, 47715_._170_._peg_._1181, 47715_._170_._peg_._2755, 47715_._170_._peg_._2422, 47715_._170_._peg_._2799, 47715_._170_._peg_._1182, 47715_._170_._peg_._1689, 47715_._170_._peg_._1937, 47715_._170_._peg_._2136, 47715_._170_._peg_._887, 47715_._170_._peg_._388, 47715_._170_._peg_._1812, 47715_._170_._peg_._1813